Thiamine metabolism in an organism or community that the file does not name
Subsystem of iAB965_mfa_version (AJBones/PhD-Models), a genome-scale metabolic model of an organism or community that the file does not name. It holds 8 reactions and 8 genes.

reaction | equation | compartment | EC | gene rule | PMID
TMDPK: thiamine diphosphokinase | ATP + Thiamin => AMP + H+ + Thiamine diphosphate | cytoplasm | 2.7.6.2 | gp_Cbei___ONE____ONE____FIVE____FOUR__ | -
TDP: Thiamin diphosphate phosphohydrolase | H2O + Thiamine diphosphate => H+ + Phosphate + Thiamin monophosphate | cytoplasm | 3.6.1, 3.6.1.-, 3.6.1.15 | gp_Cbei___ZERO____THREE____FIVE____SIX__ | -
TMPK: thiamine-monophosphate kinase | ATP + Thiamin monophosphate => ADP + Thiamine diphosphate | cytoplasm | 2.7.4.16 | gp_Cbei___ZERO____THREE____FIVE____FIVE__ | -
TMN: Thiamin hydrolase | H2O + Thiamin => 4-Amino-5-hydroxymethyl-2-methylpyrimidine + 4-Methyl-5-(2-hydroxyethyl)-thiazole + H+ | cytoplasm | 3.5.99.2 | gp_Cbei___TWO____ZERO____EIGHT____EIGHT__ | -
HMPK1: ATP:4-amino-5-hydroxymethyl-2-methylpyrimidine 5-phosphotransferase | 4-Amino-5-hydroxymethyl-2-methylpyrimidine + ATP => 4-Amino-2-methyl-5-phosphomethylpyrimidine + ADP + H+ | cytoplasm | 2.7.1.49 | gp_Cbei___FOUR____FOUR____NINE____ZERO__ | -
PMPK: ATP:4-amino-2-methyl-5-phosphomethylpyrimidine phosphotransferase | 4-Amino-2-methyl-5-phosphomethylpyrimidine + ATP => 2-Methyl-4-amino-5-hydroxymethylpyrimidine diphosphate + ADP | cytoplasm | 2.7.4.7 | gp_Cbei___FOUR____FOUR____NINE____ZERO__ | -
TMPPP: 2-Methyl-4-amino-5-hydroxymethylpyrimidine-diphosphate:4-methyl-5- | 2-Methyl-4-amino-5-hydroxymethylpyrimidine diphosphate + 4-Methyl-5-(2-phosphoethyl)-thiazole + H+ => Diphosphate + Thiamin monophosphate | cytoplasm | 2.5.1.3 | gp_Cbei___ZERO____SIX____FOUR____EIGHT__ or gp_Cbei___FOUR____FOUR____EIGHT____SEVEN__ | -
HETZK: ATP:4-methyl-5-(2-hydroxyethyl)-thiazole 2-phosphotransferase | 4-Methyl-5-(2-hydroxyethyl)-thiazole + ATP => 4-Methyl-5-(2-phosphoethyl)-thiazole + ADP + H+ | cytoplasm | 2.7.1.50 | gp_Cbei___FOUR____FOUR____EIGHT____EIGHT__ | -